P1_B7 (Mvgnu/glyclact): genome-scale metabolic model of an organism or community that the file does not name
File P1_B7.xml in the GitHub repository Mvgnu/glyclact.

The model has 3057 reactions, 1892 metabolites and 1751 genes. Metabolites by compartment: cytosol 1019, periplasm 452, extracellular space 421.
The model file names no subsystems; reactions are grouped by the subsystem or pathway that their identifiers have in BiGG, VMH, KEGG or MetaCyc, so a group may be only a fragment of its pathway.

Subsystems (reactions, genes):
- Exchange and demand reactions: 430, 0
- Transport, Inner Membrane: 390, 340
- Transport, Outer Membrane Porin: 283, 15
- Alternate Carbon Metabolism: 211, 238
- Transport: 162, 118
- Cofactor and Prosthetic Group Biosynthesis: 159, 174
- Glycerophospholipid metabolism: 158, 27
- Nucleotide Salvage Pathway: 141, 113
- Inorganic Ion Transport and Metabolism: 100, 115
- Transport, Outer Membrane: 72, 33
- Membrane Lipid Metabolism: 54, 17
- Cell Envelope Biosynthesis: 53, 38
- Oxidative Phosphorylation: 53, 114
- Arginine and proline metabolism: 42, 44
- Murein Recycling: 38, 45
- Cholesterol degradation: 29, 1
- Purine and Pyrimidine Biosynthesis: 27, 35
- Methionine Metabolism: 25, 28
- Transport, extracellular: 24, 27
- Tyrosine, Tryptophan, and Phenylalanine Metabolism: 24, 28
- Amino Acid Metabolism: 23, 2
- Glycolysis / Gluconeogenesis: 22, 44
- Threonine and Lysine Metabolism: 19, 29
- Pyruvate metabolism: 18, 35
- Valine, leucine, and isoleucine metabolism: 18, 22
- Nitrogen metabolism: 17, 19
- Glycine and Serine Metabolism: 16, 21
- Cysteine Metabolism: 16, 33
- Pentose phosphate pathway: 16, 23
- Transport, solvent extrusion: 15, 10
- Murein Biosynthesis: 15, 21
- Histidine metabolism: 14, 13
- Aromatic Compounds Degradation, Toluene Pathway: 14, 1
- Citric Acid Cycle: 13, 24
- ATP-driven transport: 12, 3
- Reactions with no subsystem: 11, 13
- Butanoate metabolism: 10, 7
- Lysine metabolism: 10, 6
- Starch and sucrose metabolism: 9, 7
- Alanine and Aspartate Metabolism: 9, 17
- Alternate Carbon and Nitrogen source, Amines and Polyamines Metabolism: 9, 7
- Iron uptake and metabolism: 9, 8
- Xenobiotic tolerance: 9, 2
- Aromatic Compounds Degradation, B Ketoadipate pathway: 8, 2
- Folate Metabolism: 8, 10
- Anaplerotic Reactions: 8, 10
- Metabolite Repair: 8, 2
- Methylglyoxal Metabolism: 7, 14
- Transport, ABC system: 7, 14
- Aromatic Compound degradation: 7, 0
- Fatty Acid Metabolism: 6, 1
- Nucleotide Metabolism: 6, 3
- Glutamate metabolism: 6, 11
- Central Metabolism: 5, 7
- Lysine degradation: 5, 0
- Carbohydrates and related molecules: 5, 2
- Pyrimidine catabolism: 5, 2
- Energy Metabolism: 5, 5
- Amino acids and related molecules: 5, 2
- Alternate Carbon and Nitrogen source, D Amino acids Metabolism: 4, 1
- PHAs Metabolism: 4, 0
- Aromatic Acid Breakdown: 4, 4
- Fructose and mannose metabolism: 4, 6
- Cofactor and Prosthetic Group Metabolism: 4, 10
- PEP-dependent transporter: 4, 6
- 4 hydroxyphenylacetate catabolism: 4, 0
- Glyoxylate Metabolism: 4, 4
- 1 2 Propanediol Catabolism: 3, 9
- Glycolysis: 3, 2
- penicillin breakdown: 3, 4
- Secondary transporters: 3, 2
- Fatty Acid Degradation: 3, 1
- Nucleotides: 3, 0
- Transport of unknown mechanism: 3, 0
- Phosphonate and phosphinate metabolism: 3, 1
- Glycine, serine and threonine metabolism: 3, 2
- Glycerolipid metabolism: 3, 9
- Vitamin B12 and protoheme metabolism: 3, 1
- Phenylalanine, tyrosine and tryptophan biosynthesis: 3, 0
- Aromatic Compounds Degradation, Phenylacetyl CoA Catabolom: 3, 2
- Alternate Carbon source: 3, 2
- Phosphonate and phosphate metabolism: 3, 1
- Pentose and glucuronate interconversions: 3, 2
- Benzoate degradation: 2, 3
- Vitamins and Cofactor Biosynthesis: 2, 2
- Selenoamino acid metabolism: 2, 0
- Arabinogalactan biosynthesis: 2, 1
- Other Amino Acid Metabolism: 2, 3
- Sulfur metabolism: 2, 1
- ROS Detoxification: 2, 4
- Cell Envelope Biosynthesis, Cellulose Metabolism: 2, 0
- Redox Metabolism: 2, 1
- Carbohydrate Metabolism: 2, 1
- Glyoxylate and dicarboxylate metabolism: 2, 1
- Alternate Carbon and Nitrogen source, Dipeptide Metabolism: 2, 0
- Amino acid metabolism: Valine, Leucine and Isoleucine biosynthesis: 2, 0
- Biomass and maintenance functions: 2, 2
- Alternate Carbon: 1, 0
- Energy Production and Conversion: 1, 0
- Lipids: 1, 1
- Riboflavin metabolism: 1, 4
- Vitamins & Cofactor Biosynthesis: 1, 0
- aminophosphonate metabolism: 1, 0
- Coenzymes and prosthetic groups: 1, 1
- IMP Biosynthesis: 1, 1
- Stickland Reaction: 1, 1
- Ubiquinone Biosynthesis: 1, 1
- Pyrimidine metabolism: 1, 1
- Heavy Metal Tolerance: 1, 0
- Cellulose Metabolism: 1, 1
- Other function: 1, 1
- Sulfite metabolism: 1, 4
- Alternate Carbon and Nitrogen source, Ectoine Metabolism: 1, 0
- Folate biosynthesis: 1, 1
- One carbon pool by folate: 1, 0
- Methionine Salvage: 1, 0
- Fatty acid activation: 1, 0
- Fatty acid synthesis: 1, 1
- Methane metabolism: 1, 4
- Phosphate and sulfur: 1, 0
- Membrane bioenergetics: 1, 1
- Putative Transporters: 1, 1
- Alternate Carbon, Ascorbate and Aldarate Metabolism: 1, 0
- Glutathione metabolism: 1, 2
- Phenylacetyl-CoA pathway: 1, 0
- Nitrite metabolism: 1, 1
- Fatty acid elongation: 1, 1
- L-alpha-aminoadipic acid (L-AAA) biosynthesis: 1, 0
- Lipid Metabolism: 1, 1
- Channel-type facilitator: 1, 2
- Other: 1, 0
- NO3 transport: 1, 1
- Valine, leucine and isoleucine degradation: 1, 0
- TCA cycle: 1, 1
- Phenylalanine metabolism: 1, 0
- Aromatic Compounds Degradation, Homogentisate pathway: 1, 0
- Propanoate metabolism: 1, 0
- Purine metabolism (De novo): 1, 0
- Translation: 1, 1
- Galactose metabolism: 1, 1
- Raffinose Metabolism: 1, 1
- superoxide radicals degradation: 1, 1
- Tryptophan metabolism: 1, 1
- Aminosugar metabolism: 1, 1
- UREA CYCLE: 1, 7
- Nucleotides and nucleic acids: 1, 0

Biomass reaction Biomass reaction: 0.000223 10-Formyltetrahydrofolate + 0.513689 L-Alanine + 0.000223 S-Adenosyl-L-methionine + 0.295792 L-Arginine + 0.241055 L-Asparagine + 0.241055 L-Aspartate + 54.1248 ATP + 0.005205 Calcium + 0.005205 Chloride + 0.000576 Coenzyme A + 0.0001 Co2+ + 0.133508 CTP + 0.000709 Copper + 0.09158 L-Cysteine + 0.026166 DATP + 0.027017 DCTP + 0.027017 DGTP + 0.026166 DTTP + 0.000223 Flavin adenine dinucleotide oxidized + 0.006715 Fe2+ + 0.007808 Iron (Fe3+) + 0.26316 L-Glutamine + 0.26316 L-Glutamate + 0.612638 Glycine + 0.215096 GTP + 48.6015 H2O + 0.094738 L-Histidine + 0.290529 L-Isoleucine + 0.195193 Potassium + 0.450531 L-Leucine + 0.343161 L-Lysine + 0.153686 L-Methionine + 0.008675 Magnesium + 0.000223 5,10-Methylenetetrahydrofolate + 0.000691 Manganese + 0.0001 Menaquinol 8 + 0.001831 Nicotinamide adenine dinucleotide + 0.000447 Nicotinamide adenine dinucleotide phosphate + 0.185265 L-Phenylalanine + 0.221055 L-Proline + 0.000223 Pyridoxal 5'-phosphate + 0.000223 Riboflavin C17H20N4O6 + 0.215792 L-Serine + 0.004338 Sulfate + 0.000223 5,6,7,8-Tetrahydrofolate + 0.000223 Thiamine diphosphate + 0.253687 L-Threonine + 0.056843 L-Tryptophan + 0.137896 L-Tyrosine + 0.1 Undecaprenyl-diphospho-N-acetylmuramoyl-(N-acetylglucosamine)-L-ala-D-glu-meso-2,6-diaminopimeloyl-D-ala-D-ala + 0.144104 UTP + 0.423162 L-Valine + 0.000341 Zinc => 53.95 ADP + 53.95 H+ + 53.9457 Phosphate + 0.773903 Diphosphate